AGORA2 Bacteroides stercoris ATCC 43183: genome-scale metabolic model of Bacteroides stercoris ATCC 43183 (version 2.01)
AGORA2 reconstructs the metabolism of human-associated microbes: drafts from KBase/ModelSEED refined with the DEMETER pipeline (Heinken et al. 2023, PMID 36658342).

The model has 1286 reactions, 1165 metabolites and 710 genes. Metabolites by compartment: cytosol 947, extracellular space 109, periplasm 109.

Subsystems (reactions, genes):
- Transport, periplasmatic: 209, 0
- Glycerophospholipid metabolism: 126, 22
- Exchange/demand reaction: 126, 101
- Fatty acid synthesis: 115, 10
- Nucleotide interconversion: 53, 30
- Folate metabolism: 31, 28
- Cell wall biosynthesis: 30, 17
- Lipopolysaccharide biosynthesis: 30, 11
- Vitamin B12 metabolism: 27, 21
- Valine, leucine, and isoleucine metabolism: 24, 15
- Glycolysis/gluconeogenesis: 23, 30
- Starch and sucrose metabolism: 23, 15
- Pyrimidine synthesis: 22, 18
- Glycine, serine, alanine, and threonine metabolism: 20, 20
- Arginine and proline metabolism: 18, 19
- Peptide metabolism: 18, 4
- Biotin metabolism: 17, 6
- Aminosugar metabolism: 17, 25
- Citric acid cycle: 17, 19
- Pentose phosphate pathway: 17, 17
- Methionine and cysteine metabolism: 16, 22
- NAD metabolism: 15, 14
- Vitamin B2 metabolism: 14, 13
- Histidine metabolism: 14, 13
- Phenylalanine metabolism: 13, 13
- Pentose and glucuronate interconversions: 12, 18
- Purine synthesis: 12, 12
- Fructose and mannose metabolism: 12, 12
- Ubiquinone and other terpenoid-quinone biosynthesis: 12, 13
- Pyruvate metabolism: 11, 11
- CoA synthesis: 11, 10
- Thiamine metabolism: 11, 15
- Alanine and aspartate metabolism: 11, 19
- Vitamin B6 metabolism: 10, 10
- Glutamate metabolism: 10, 13
- Drug metabolism: 10, 4
- Tryptophan metabolism: 10, 13
- Reactions with no subsystem: 10, 1
- Terpenoid backbone biosynthesis: 10, 8
- Pyrimidine catabolism: 10, 9
- Lysine metabolism: 9, 9
- Purine catabolism: 8, 7
- Plant polysaccharide degradation: 8, 2
- Tyrosine metabolism: 7, 7
- Urea cycle: 6, 5
- Galactose metabolism: 5, 9
- Propanoate metabolism: 5, 6
- Nucleotide salvage pathway: 4, 3
- Glyoxylate and dicarboxylate metabolism: 4, 3
- Inositol phosphate metabolism: 4, 2
- Unassigned: 4, 6
- Fatty acid oxidation: 3, 4
- Butanoate metabolism: 2, 2
- Cholesterol metabolism: 2, 2
- Nucleotide sugar metabolism: 2, 4
- Others: 2, 2
- Sulfur metabolism: 2, 3
- ROS detoxification: 2, 3
- Aminobenzoate degradation: 1, 3
- Phosphonate and phosphinate metabolism: 1, 1
- Glutathione metabolism: 1, 4
- Beta-alanine metabolism: 1, 1
- Benzoate degradation: 1, 1
- tRNA Charging: 1, 1
- Tetrahydrobiopterin metabolism: 1, 1
- Miscellaneous: 1, 1
- Squalene and cholesterol synthesis: 1, 1
- Aminophosphonate metabolism: 1, 1

Biomass reaction biomass536: 0.0078094 acyl carrier protein + 0.029088 Peptidoglycan polymer (n subunits) + 0.50006 L-alanine + 0.0078094 S-Adenosyl-L-methionine + 0.28827 L-arginine + 0.23468 L-asparagine + 0.23468 L-aspartate + 40.1701 ATP + 0.0078094 calcium(2+) + 0.0078094 Chloride + 0.0078094 Coenzyme A + 0.0078094 Co2+ + 0.029088 core oligosaccharide lipid A + 0.12988 CTP + 0.0078094 Cu2+ + 0.08898 L-cysteine + 0.011747 dATP + 0.011747 dCTP + 0.011747 dGTP + DNA replication + 0.02504 dTDP-L-rhamnose + 0.011747 dTTP + 0.0078094 Flavin adenine dinucleotide oxidized + 0.0078094 Fe2+ + 0.0078094 Fe3+ + 0.25601 L-glutamine + 0.25601 L-glutamate + 0.5958 Glycine + 0.2091 GTP + 34.7965 Water + 0.092623 L-histidine + 0.28255 L-isoleucine + 0.0078094 potassium + 0.02504 KDO(2)-lipid IV(A) with laurate + 0.43866 L-leucine + 0.33355 L-lysine + 0.14934 L-methionine + 0.0078094 magnesium + 0.0078094 Mn2+ + 0.0078094 Nicotinamide adenine dinucleotide + 0.0078094 Nicotinamide adenine dinucleotide phosphate + 0.18056 L-phenylalanine + 0.21543 L-proline + Protein biosynthesis + 0.0078094 Pyridoxal 5-phosphate + 0.0078094 Riboflavin + RNA transcription + 0.2097 L-serine + 0.0078094 sulfate + 0.24665 L-threonine + 0.055157 L-tryptophan + 0.13425 L-tyrosine + 0.029088 Undecaprenyl diphosphate + 0.14027 UTP + 0.4116 L-valine + 0.0078094 Zinc => 0.029088 Peptidoglycan polymer (n-1 subunits) + 40 ADP + 0.0078094 apoprotein + Produced biomass + 40 proton + 39.9922 hydrogenphosphate + 0.6024 Diphosphate